One subsystem of Path2Models BMID000000141652, a genome-scale metabolic model of Nitrobacter hamburgensis (strain X14 / DSM 10229): 4 reactions and 6 genes.
The model assigns no subsystems; reactions are grouped by the KEGG pathway of their KEGG reaction, so a group may be only a fragment of its pathway. Arrows are two-way because the pipeline did not curate directions.

1. Toluene,NADPH:oxogen oxidoreductase (3-hydroxylating), EC 1.14.13.-
   H2O + 3-phenylphenol + NADP(+) <-> H(+) + dioxygen + NADPH + toluene  (intracellular)
   Genes: Nham_3515
   KEGG R03562

2. toluene,NADH:oxygen oxidoreductase (1,2-hydroxylating), EC 1.14.12.11
   H(+) + NADH(2-) + dioxygen + toluene <-> toluene-cis-1,2-dihydrodiol + NAD(+)  (intracellular)
   Genes: Nham_2703
   KEGG R03559

3. R05599, EC 4.2.1.-
   H2O + (E)-2-benzylidenesuccinyl-CoA(5-) <-> 2-carboxymethyl-3-hydroxyphenylpropionyl-CoA  (intracellular)
   Genes: MetaCyc_GHP7_799_MONOMER or MetaCyc_GHP7_953_MONOMER or MetaCyc_GHP7_2707_MONOMER
   KEGG R05599

4. R09226, EC 3.1.1.-, 3.1.1.24
   H2O + 4-methyl-3-oxoadipate-enol-lactone <-> H(+) + 4-methyl-3-oxoadipate  (intracellular)
   Genes: MetaCyc_GHP7_2653_MONOMER
   KEGG R09226

Genes: Nham_2703, Nham_3515, MetaCyc_GHP7_799_MONOMER, MetaCyc_GHP7_953_MONOMER, MetaCyc_GHP7_2707_MONOMER, MetaCyc_GHP7_2653_MONOMER

Subsystem: Toluene degradation